One subsystem of Shewanella_sp_NWS_MAG_00001_testmultiplegenomes (TheMEMOLab/SalmonMicrobialGenomeAtlas_SMGA), a genome-scale metabolic model of an organism or community that the file does not name: 23 reactions and 20 genes.

reaction | equation | compartment | EC | gene rule | PMID
4-amino-4-deoxychorismate synthase | chorismate + L-glutamine → 4-amino-4-deoxychorismate + L-glutamate | cytosol | 2.6.1.85 | Shewanella_sp._NWS_MAG_00001__testmultiplegenomes.RAST.CDS.957 or Shewanella_sp._NWS_MAG_00001__testmultiplegenomes.RAST.CDS.2702 | -
4-aminobenzoate synthase | 4-amino-4-deoxychorismate → 4-Aminobenzoate + H+ + Pyruvate | cytosol | 4.1.3.38 | Shewanella_sp._NWS_MAG_00001__testmultiplegenomes.RAST.CDS.2000 | -
dihydropteroate synthase | 2-Amino-4-hydroxy-6-hydroxymethyl-7,8-dihydropteridine + 4-Aminobenzoate → Dihydropteroate + H2O | cytosol | - | Shewanella_sp._NWS_MAG_00001__testmultiplegenomes.RAST.CDS.1014 or (Shewanella_sp._NWS_MAG_00001__testmultiplegenomes.RAST.CDS.1132 or Shewanella_sp._NWS_MAG_00001__testmultiplegenomes.RAST.CDS.663) | -
dihydrofolate synthase | ATP + Dihydropteroate + L-glutamate → ADP + 7,8-Dihydrofolate + H+ + phosphate | cytosol | 6.3.2.12, 6.3.2.17 | Shewanella_sp._NWS_MAG_00001__testmultiplegenomes.RAST.CDS.1500 and Shewanella_sp._NWS_MAG_00001__testmultiplegenomes.RAST.CDS.1500 | -
dihydrofolate reductase | 7,8-Dihydrofolate + NADP+ ⇌ Folate + NADPH | cytosol | - | Shewanella_sp._NWS_MAG_00001__testmultiplegenomes.RAST.CDS.1613 | -
Dihydrofolate Reductase | 7,8-Dihydrofolate + H+ + NADPH ⇌ NADP+ + 5,6,7,8-Tetrahydrofolate | cytosol | 1.5.1.3 | Shewanella_sp._NWS_MAG_00001__testmultiplegenomes.RAST.CDS.1613 | -
Formate-Tetrahydrofolate Ligase | ATP + Formate + 5,6,7,8-Tetrahydrofolate → 10-Formyltetrahydrofolate + ADP + phosphate | cytosol | - | Shewanella_sp._NWS_MAG_00001__testmultiplegenomes.RAST.CDS.2964 | -
Folylpolyglutamate Synthetase (10Fthf) | 10-Formyltetrahydrofolate + ATP + 4 L-glutamate → 10-formyltetrahydrofolate-[Glu](5) + ADP + 3 H2O + H+ + phosphate | cytosol | - | Shewanella_sp._NWS_MAG_00001__testmultiplegenomes.RAST.CDS.1500 and Shewanella_sp._NWS_MAG_00001__testmultiplegenomes.RAST.CDS.1500 | -
formyltetrahydrofolate deformylase | 10-Formyltetrahydrofolate + H2O → Formate + H+ + 5,6,7,8-Tetrahydrofolate | cytosol | 3.5.1.10 | Shewanella_sp._NWS_MAG_00001__testmultiplegenomes.RAST.CDS.1039 | -
rxn03005 | N2-Formyl-N1-(5-phospho-D-ribosyl)glycinamide + 2 H+ + 5,6,7,8-Tetrahydrofolate ⇌ N1-(5-Phospho-D-ribosyl)glycinamide + H2O + 5,10-Methenyltetrahydrofolate | cytosol | - | Shewanella_sp._NWS_MAG_00001__testmultiplegenomes.RAST.CDS.2268 | -
aminomethyltransferase | 5-formyltetrahydrofolate(2-) + H+ ⇌ H2O + 5,10-Methenyltetrahydrofolate | cytosol | - | Shewanella_sp._NWS_MAG_00001__testmultiplegenomes.RAST.CDS.3263 | -
Methenyltetrahydrofolate Cyclohydrolase | H2O + 5,10-Methenyltetrahydrofolate ⇌ 10-Formyltetrahydrofolate + H+ | cytosol | 1.5.1.15, 3.5.4.9 | Shewanella_sp._NWS_MAG_00001__testmultiplegenomes.RAST.CDS.2855 | -
Methylenetetrahydrofolate Dehydrogenase (NADP) | 5,10-Methylenetetrahydrofolate + NADP+ ⇌ 5,10-Methenyltetrahydrofolate + NADPH | cytosol | 1.5.1.5 | Shewanella_sp._NWS_MAG_00001__testmultiplegenomes.RAST.CDS.2855 | -
dihydropteroate synthase | 2-Amino-4-hydroxy-6-hydroxymethyl-7,8-dihydropteridine diphosphate + 4-Aminobenzoate → Dihydropteroate + Diphosphate | cytosol | 2.5.1.15 | Shewanella_sp._NWS_MAG_00001__testmultiplegenomes.RAST.CDS.1014 or (Shewanella_sp._NWS_MAG_00001__testmultiplegenomes.RAST.CDS.1132 or Shewanella_sp._NWS_MAG_00001__testmultiplegenomes.RAST.CDS.663) | -
alkaline phosphatase (Dihydroneopterin) | 7,8-dihydroneopterin 3-triphosphate(4-) + 3 H2O → Dihydroneopterin + 2 H+ + 3 phosphate | cytosol | 3.1.3.1 | Shewanella_sp._NWS_MAG_00001__testmultiplegenomes.RAST.CDS.3088 | -
dihydroneopterin aldolase | Dihydroneopterin → 2-Amino-4-hydroxy-6-hydroxymethyl-7,8-dihydropteridine + glycolaldehyde | cytosol | - | Shewanella_sp._NWS_MAG_00001__testmultiplegenomes.RAST.CDS.1133 | -
2-amino-4-hydroxy-6-hydroxymethyldihydropteridine diphosphokinase | 2-Amino-4-hydroxy-6-hydroxymethyl-7,8-dihydropteridine + ATP → 2-Amino-4-hydroxy-6-hydroxymethyl-7,8-dihydropteridine diphosphate + AMP + H+ | cytosol | - | Shewanella_sp._NWS_MAG_00001__testmultiplegenomes.RAST.CDS.663 or Shewanella_sp._NWS_MAG_00001__testmultiplegenomes.RAST.CDS.1132 | -
5-Formethyltetrahydrofolate Cyclo-Ligase | 5-formyltetrahydrofolate(2-) + ATP → ADP + 5,10-Methenyltetrahydrofolate + phosphate | cytosol | 6.3.3.2 | Shewanella_sp._NWS_MAG_00001__testmultiplegenomes.RAST.CDS.2145 or Shewanella_sp._NWS_MAG_00001__testmultiplegenomes.RAST.CDS.2666 | -
methylenetetrahydrofolate reductase NADPH2 | 5-Methyltetrahydrofolate + NADP+ ⇌ 2 H+ + 5,10-Methylenetetrahydrofolate + NADPH | cytosol | - | Shewanella_sp._NWS_MAG_00001__testmultiplegenomes.RAST.CDS.288 | -
GTP 7, 8-8, 9-Dihydrolase | GTP + H2O → Formamidopyrimidine nucleoside triphosphate | cytosol | 3.5.4.16 | Shewanella_sp._NWS_MAG_00001__testmultiplegenomes.RAST.CDS.308 | -
Formamidopyrimidine Nucleoside Triphosphate 7, 8-8, 9-Dihydrolase | Formamidopyrimidine nucleoside triphosphate + H2O → 2,5-Diaminopyrimidine nucleoside triphosphate + Formate + H+ | cytosol | 3.5.4.16 | Shewanella_sp._NWS_MAG_00001__testmultiplegenomes.RAST.CDS.308 | -
GTP 7, 8-8, 9-Dihydrolase | 2,5-Diaminopyrimidine nucleoside triphosphate → 2,5-Diamino-6-(5-triphosphoryl-3,4-trihydroxy-2-oxopentyl)- amino-4-oxopyrimidine | cytosol | 3.5.4.16 | Shewanella_sp._NWS_MAG_00001__testmultiplegenomes.RAST.CDS.308 | -
2-Amino-4-Hydroxy-6- (Erythro-1, 2, 3-Trihydroxypropyl) Dihydropteridine Triphosphate 7, 8-8, 9-Dihydrolase | 7,8-dihydroneopterin 3-triphosphate(4-) + H2O → 2,5-Diamino-6-(5-triphosphoryl-3,4-trihydroxy-2-oxopentyl)- amino-4-oxopyrimidine | cytosol | 3.5.4.16 | Shewanella_sp._NWS_MAG_00001__testmultiplegenomes.RAST.CDS.2561 or Shewanella_sp._NWS_MAG_00001__testmultiplegenomes.RAST.CDS.308 | -

Genes: Shewanella_sp._NWS_MAG_00001__testmultiplegenomes.RAST.CDS.2000, Shewanella_sp._NWS_MAG_00001__testmultiplegenomes.RAST.CDS.957, Shewanella_sp._NWS_MAG_00001__testmultiplegenomes.RAST.CDS.2702, Shewanella_sp._NWS_MAG_00001__testmultiplegenomes.RAST.CDS.3088, Shewanella_sp._NWS_MAG_00001__testmultiplegenomes.RAST.CDS.1613, Shewanella_sp._NWS_MAG_00001__testmultiplegenomes.RAST.CDS.1500, Shewanella_sp._NWS_MAG_00001__testmultiplegenomes.RAST.CDS.1133, Shewanella_sp._NWS_MAG_00001__testmultiplegenomes.RAST.CDS.1014, Shewanella_sp._NWS_MAG_00001__testmultiplegenomes.RAST.CDS.1132, Shewanella_sp._NWS_MAG_00001__testmultiplegenomes.RAST.CDS.663, Shewanella_sp._NWS_MAG_00001__testmultiplegenomes.RAST.CDS.3263, Shewanella_sp._NWS_MAG_00001__testmultiplegenomes.RAST.CDS.2145, Shewanella_sp._NWS_MAG_00001__testmultiplegenomes.RAST.CDS.2666, Shewanella_sp._NWS_MAG_00001__testmultiplegenomes.RAST.CDS.1039, Shewanella_sp._NWS_MAG_00001__testmultiplegenomes.RAST.CDS.2964, Shewanella_sp._NWS_MAG_00001__testmultiplegenomes.RAST.CDS.288, Shewanella_sp._NWS_MAG_00001__testmultiplegenomes.RAST.CDS.2855, Shewanella_sp._NWS_MAG_00001__testmultiplegenomes.RAST.CDS.2268, Shewanella_sp._NWS_MAG_00001__testmultiplegenomes.RAST.CDS.308, Shewanella_sp._NWS_MAG_00001__testmultiplegenomes.RAST.CDS.2561

Subsystem: Folate metabolism